Folate metabolism in Streptococcus salivarius SK126
Subsystem of AGORA2 Streptococcus salivarius SK126, a genome-scale metabolic model of Streptococcus salivarius SK126, version 2.01. It holds 27 reactions and 31 genes.

reaction | equation | compartment | EC | gene rule | PMID
4-amino-4-deoxychorismate synthase | chorismate + L-glutamine → 4-amino-4-deoxychorismate + L-glutamate | cytosol | 2.6.1.85 | 596322.3.1088_22.peg or 596322.3.679_21.peg | -
4-aminobenzoate synthase | 4-amino-4-deoxychorismate → 4-Aminobenzoate + proton + Pyruvate | cytosol | 4.1.3.38 | 596322.3.1088_22.peg | -
dihydropteroate synthase | 2-Amino-4-hydroxy-6-hydroxymethyl-7,8-dihydropteridine + 4-Aminobenzoate → Dihydropteroate + Water | cytosol | 2.5.1.15 | (STRSA0001_RS03355 or WP_002884425.1) or WP_002886224.1 | -
dihydrofolate synthase | ATP + Dihydropteroate + L-glutamate → ADP + 7,8-Dihydrofolate + proton + hydrogenphosphate | cytosol | 6.3.2.12 | 596322.3.1395_11_19.peg or 596322.3.622_11_19.peg | -
dihydrofolate reductase | 7,8-Dihydrofolate + Nicotinamide adenine dinucleotide phosphate ⇌ Folate + Nicotinamide adenine dinucleotide phosphate - reduced | cytosol | 1.5.1.3 | WP_002885904.1 or STRSA0001_RS09315 | -
Dihydrofolate Reductase | 7,8-Dihydrofolate + proton + Nicotinamide adenine dinucleotide phosphate - reduced ⇌ Nicotinamide adenine dinucleotide phosphate + 5,6,7,8-Tetrahydrofolate | cytosol | 1.5.1.3 | 596322.3.1782_12.peg | -
5-Formyltetrahydrofolate:L-glutamate N-formiminotransferase | 5-formyltetrahydrofolate(2-) + L-glutamate ⇌ proton + N-Formyl-L-glutamate + 5,6,7,8-Tetrahydrofolate | cytosol | - | STRSA0001_RS02895 or WP_002884812.1 | -
TetrahydrofolateL-glutamate gamma-ligase (ADP-forming) | ATP + L-glutamate + 5,6,7,8-Tetrahydrofolate → ADP + proton + hydrogenphosphate + Tetrahydrofolyl-[Glu](2) | cytosol | 6.3.2.17 | 596322.3.1395_11_19.peg or 596322.3.622_11_19.peg | -
Formate-Tetrahydrofolate Ligase | ATP + Formate + 5,6,7,8-Tetrahydrofolate → 10-Formyltetrahydrofolate + ADP + hydrogenphosphate | cytosol | 6.3.2.17 | WP_004182072.1 or STRSA0001_RS05775 | -
Folylpolyglutamate Synthetase (10Fthf) | 10-Formyltetrahydrofolate + ATP + 4 L-glutamate → 10-formyltetrahydrofolate-[Glu](5) + ADP + 3 Water + proton + hydrogenphosphate | cytosol | 6.3.2.17 | (STRSA0001_RS07390 or STRSA0001_RS03370 or WP_002884378.1) and (STRSA0001_RS03370 or WP_002885570.1 or STRSA0001_RS07390) | -
Methenyltetrahydrofolate Cyclohydrolase | Water + 5,10-Methenyltetrahydrofolate ⇌ 10-Formyltetrahydrofolate + proton | cytosol | 3.5.4.9 | (WP_004182072.1 or STRSA0001_RS05775) or (STRSA0001_RS09150 and STRSA0001_RS09150) | -
Glutamate formiminotransferase (EC 2.1.2.5) @ Glutamate formyltransferase | 5-Formiminotetrahydrofolate + L-glutamate ⇌ N-Formimidoyl-L-glutamate + proton + 5,6,7,8-Tetrahydrofolate | cytosol | 2.1.2.5 | WP_002884812.1 or STRSA0001_RS02895 | -
Glycine Cleavage System | Glycine + Nicotinamide adenine dinucleotide + 5,6,7,8-Tetrahydrofolate → Carbon dioxide + 5,10-Methylenetetrahydrofolate + Nicotinamide adenine dinucleotide - reduced + Ammonium | cytosol | 2.1.2.10 | WP_004181957.1 or STRSA0001_RS01600 | -
methylenetetrahydrofolate reductase NADPH2 | 5-Methyltetrahydrofolate + Nicotinamide adenine dinucleotide phosphate ⇌ 2 proton + 5,10-Methylenetetrahydrofolate + Nicotinamide adenine dinucleotide phosphate - reduced | cytosol | 1.5.1.20 | STRSA0001_RS05745 | -
Methylenetetrahydrofolate Dehydrogenase (NADP) | 5,10-Methylenetetrahydrofolate + Nicotinamide adenine dinucleotide phosphate ⇌ 5,10-Methenyltetrahydrofolate + Nicotinamide adenine dinucleotide phosphate - reduced | cytosol | 1.5.1.5 | STRSA0001_RS09150 and STRSA0001_RS09150 | -
aminomethyltransferase | 5-formyltetrahydrofolate(2-) + proton ⇌ Water + 5,10-Methenyltetrahydrofolate | cytosol | - | WP_004181957.1 or STRSA0001_RS01600 | -
rxn03005 | N2-Formyl-N1-(5-phospho-D-ribosyl)glycinamide + 2 proton + 5,6,7,8-Tetrahydrofolate ⇌ N1-(5-Phospho-D-ribosyl)glycinamide + Water + 5,10-Methenyltetrahydrofolate | cytosol | - | STRSA0001_RS01600 or WP_004181957.1 | -
dihydropteroate synthase | 2-Amino-4-hydroxy-6-hydroxymethyl-7,8-dihydropteridine diphosphate + 4-Aminobenzoate → Dihydropteroate + Diphosphate | cytosol | 2.5.1.15 | 596322.3.619.peg | -
alkaline phosphatase (Dihydroneopterin) | 7,8-dihydroneopterin 3-triphosphate(4-) + 3 Water → Dihydroneopterin + 2 proton + 3 hydrogenphosphate | cytosol | 3.1.3.1 | WP_002886195.1 | -
dihydroneopterin aldolase | Dihydroneopterin → 2-Amino-4-hydroxy-6-hydroxymethyl-7,8-dihydropteridine + glycolaldehyde | cytosol | 4.1.2.25 | 596322.3.617_7.peg | -
2-amino-4-hydroxy-6-hydroxymethyldihydropteridine diphosphokinase | 2-Amino-4-hydroxy-6-hydroxymethyl-7,8-dihydropteridine + ATP → 2-Amino-4-hydroxy-6-hydroxymethyl-7,8-dihydropteridine diphosphate + AMP + proton | cytosol | 2.7.6.3 | 596322.3.616.peg | -
Meso-diaminopimelate D-dehydrogenase | meso-2,6-Diaminoheptanedioate + Water + Nicotinamide adenine dinucleotide phosphate ⇌ proton + L-2-Amino-6-oxopimelate + Nicotinamide adenine dinucleotide phosphate - reduced + Ammonium | cytosol | 1.4.1.16 | 596322.3.77.peg | -
5-Formethyltetrahydrofolate Cyclo-Ligase | 5-formyltetrahydrofolate(2-) + ATP → ADP + 5,10-Methenyltetrahydrofolate + hydrogenphosphate | cytosol | 6.3.3.2 | (WP_002885624.1 or STRSA0001_RS08325) or WP_002884989.1 | -
GTP 7, 8-8, 9-Dihydrolase | GTP + Water → Formamidopyrimidine nucleoside triphosphate | cytosol | 3.5.4.16 | STRSA0001_RS03360 | -
Formamidopyrimidine Nucleoside Triphosphate 7, 8-8, 9-Dihydrolase | Formamidopyrimidine nucleoside triphosphate + Water → 2,5-Diaminopyrimidine nucleoside triphosphate + Formate + proton | cytosol | 3.5.4.16 | STRSA0001_RS03360 | -
GTP 7, 8-8, 9-Dihydrolase | 2,5-Diaminopyrimidine nucleoside triphosphate → 2,5-Diamino-6-(5-triphosphoryl-3,4-trihydroxy-2-oxopentyl)- amino-4-oxopyrimidine | cytosol | 3.5.4.16 | STRSA0001_RS03360 | -
2-Amino-4-Hydroxy-6- (Erythro-1, 2, 3-Trihydroxypropyl) Dihydropteridine Triphosphate 7, 8-8, 9-Dihydrolase | 7,8-dihydroneopterin 3-triphosphate(4-) + Water → 2,5-Diamino-6-(5-triphosphoryl-3,4-trihydroxy-2-oxopentyl)- amino-4-oxopyrimidine | cytosol | 3.5.4.16 | STRSA0001_RS03360 | -

Genes: STRSA0001_RS02895, WP_002884812.1, 596322.3.1088_22.peg, 596322.3.679_21.peg, WP_002886195.1, 596322.3.77.peg, WP_002885904.1, STRSA0001_RS09315, 596322.3.1782_12.peg, 596322.3.1395_11_19.peg, 596322.3.622_11_19.peg, 596322.3.617_7.peg, STRSA0001_RS03355, WP_002884425.1, WP_002886224.1, 596322.3.619.peg, WP_004181957.1, STRSA0001_RS01600, STRSA0001_RS07390, STRSA0001_RS03370, WP_002884378.1, WP_002885570.1, WP_002885624.1, STRSA0001_RS08325, WP_002884989.1, WP_004182072.1, STRSA0001_RS05775, 596322.3.616.peg, STRSA0001_RS05745, STRSA0001_RS09150, STRSA0001_RS03360